Phosphotransferase system (PTS) - Pseudoalteromonas maricaloris SCSIO 43202
KEGG pathway pfli02060
Organism: Pseudoalteromonas maricaloris SCSIO 43202 (Prokaryotes > Bacteria > other Gammaproteobacteria > Pseudoalteromonas)
Genes are placed on KEGG's reference pathway by orthology. The organism may not use every step.
Class: Environmental Information Processing > Membrane transport

Interactions and regulation (reference wiring, genes placed by orthology)
* D-Glucose is linked to CTT31_10575 [crr] (relation type not given).
* CTT31_10575 [crr] is linked to D-Glucose 6-phosphate (relation type not given).
* Maltose/D-Glucose is linked to CTT31_10575 [crr] (relation type not given).
* CTT31_10575 [crr] is linked to Maltose 6'-phosphate/D-Glucose 6-phosphate (relation type not given).
* CTT31_05660 [ptsP] activates CTT31_16445 [ptsO] by phosphorylation.
* CTT31_16445 [ptsO] activates ptsN by phosphorylation.
* Arbutin/Salicin/Cellobiose is linked to CTT31_10575 [crr] (relation type not given).
* CTT31_10575 [crr] is linked to Arbutin 6-phosphate/Salicin 6-phosphate/6-Phospho-beta-D-glucosyl-(1,4)-D-glucose (relation type not given).
* Nitrogen is linked to ptsN (relation type not given).
* alpha,alpha-Trehalose is linked to CTT31_10575 [crr] (relation type not given).
* CTT31_10575 [crr] is linked to alpha,alpha'-Trehalose 6-phosphate (relation type not given).
* N-Acetylmuramate is linked to CTT31_10575 [crr] (relation type not given).
* CTT31_10575 [crr] is linked to N-Acetylmuramic acid 6-phosphate (relation type not given).

Genes
* CTT31_10575: PTS sugar transporter [K02777; EC 2.7.1.-]
* CTT31_05660: phosphoenolpyruvate-protein phosphotransferase PtsP [K08484; EC 2.7.3.9]
* CTT31_16445: HPr family phosphocarrier protein [K08485]
* ptsN (CTT31_16435): PTS IIA-like nitrogen-regulatory protein PtsN [K02806; EC 2.7.1.-]
